# ABC transporters - Corynebacterium glutamicum K051
KEGG pathway cgu02010
Organism: Corynebacterium glutamicum K051 (Prokaryotes > Bacteria > Actinomycetota > Corynebacterium)
Genes are placed on KEGG's reference pathway by orthology. The organism may not use every step.
Class: Environmental Information Processing > Membrane transport

## Interactions and regulation (reference wiring, genes placed by orthology)
- Key: -> activation, -| inhibition, => induced expression, =| repressed expression, --- binding, -+- dissociation, ..> indirect effect, -/- lost interaction, ... state change.
- Orthophosphate is linked to the complex of PstB + PstA + PstC + PstS (relation type not given)
- Nitrate/Nitrite/Cyanate is linked to WA5_1228 [nrtA] (relation type not given)
- Orthophosphoric monoester is linked to the complex of PctB + PctD/PctC + PctA (relation type not given)
- Lipopolysaccharide is linked to the complex of WA5_0197 [wzt] + WA5_0198 [wzm] (relation type not given)
- Alkanesulfonate is linked to the complex of SsuB + SsuC + SsuA (relation type not given)
- Hemine is linked to the complex of WA5_1937 [hrtA] + WA5_1936 [hrtB] (relation type not given)
- Fe3+ is linked to the complex of WA5_0411 [afuC] + WA5_0412 [afuB] + WA5_0413 [afuA] (relation type not given)
- Molybdate is linked to the complex of ModB + ModA (relation type not given)
- L-Glutamate is linked to the complex of GluA + GluD + GluC + GluB (relation type not given)
- Maltose/Maltodextrin is linked to MsiK1/WA5_0698 [msmX] (relation type not given)
- Galactose oligosaccharide/Cyclomaltodextrin/Maltodextrin is linked to MsiK1/WA5_0698 [msmX] (relation type not given)
- Melibiose/Raffinose/Isomaltotriose is linked to MsiK1/WA5_0698 [msmX] (relation type not given)
- Mannitol/D-Sorbitol is linked to MsiK1/WA5_0698 [msmX] (relation type not given)
- D-Methionine is linked to the complex of MetN + MetI + MetQ (relation type not given)
- Urea is linked to the complex of UrtE + UrtD + UrtC + UrtB + UrtA (relation type not given)
- Sucrose/Maltose/alpha,alpha-Trehalose is linked to MsiK1/WA5_0698 [msmX] (relation type not given)
- Oligopeptide is linked to the complex of WA5_1918 [oppF] + WA5_1917 [oppC] + WA5_1916 [oppB] + WA5_1915 [oppA]/WA5_2294 [oppA] (relation type not given)
- alpha,alpha-Trehalose/Maltose is linked to the complex of WA5_0694 [thuG] + WA5_0695 [thuF] + WA5_0697 [thuE] (relation type not given)
- Cellobiose is linked to MsiK1/WA5_0698 [msmX] (relation type not given)
- alpha-1,5-L-Arabinobiose/alpha-1,5-L-Arabinotriose/alpha-1,5-L-Arabinotetraose is linked to MsiK1/WA5_0698 [msmX] (relation type not given)
- Chitobiose is linked to MsiK1/WA5_0698 [msmX] (relation type not given)
- Coelichelin/Fe-enterobactin is linked to the complex of Irp1 group (Irp1, WA5_0329 [fagD], WA5_0618 [fagD], WA5_0774 [fagD], WA5_1209 [fagD], WA5_1959 [fagD], WA5_2970 [fagD]) + WA5_0484 [fepD]/WA5_0638 [fepD] + WA5_0037 [fepC]/WA5_0482 [fepC]/WA5_0636 [fepC] + WA5_0036 [fepG]/WA5_0483 [fepG]/WA5_0637 [fepG] (relation type not given)
- D-Glucose/D-Mannose is linked to MsiK1/WA5_0698 [msmX] (relation type not given)
- AI-2/D-Ribose/D-Xylose is linked to the complex of RbsA + RbsC + RbsB (relation type not given)
- Biotin is linked to the complex of WA5_1885 [bioN] + WA5_1884 [bioM] + WA5_1883 [bioY] (relation type not given)
- Biotin is linked to the complex of WA5_0511 [ecfT]/WA5_1035 [ecfT]/WA5_2733 [ecfT] + WA5_1883 [bioY] (relation type not given)
- sn-Glycerol 3-phosphate is linked to the complex of UgpC + UgpE + UgpA + UgpB (relation type not given)

## Genes
- WA5_1228: ABC-type transport system periplasmic component [K15576]
- SsuA (WA5_1176): ABC-type transporter, periplasmic component [K15553]
- SsuC (WA5_1174): ABC-type transporter, permease component [K15554]
- SsuB (WA5_1175): ABC-type transporter, ATPase component [K15555; EC 7.6.2.14]
- ModA (WA5_0211): ABC-type transporter, periplasmic component [K02020]
- ModB (WA5_0210): ABC-type transporter, permease component [K02018]
- WA5_0413: ABC-type transporter periplasmic component [K02012]
- WA5_0412: ABC-type transporter permease component [K02011]
- WA5_0411: ABC-type transporter, ATPase component [K02010; EC 7.2.2.7]
- WA5_0698: ABC-type transporter, ATPase component [K10112; EC 7.5.2.-]
- MsiK1 (WA5_2377): ABC-type transporter, ATPase component [K10112; EC 7.5.2.-]
- WA5_0697: ABC-type transporter, periplasmic component [K10236]
- WA5_0695: ABC-type transporter, permease component [K10237]
- WA5_0694: ABC-type transporter, permease component [K10238]
- RbsB (WA5_1206): ABC-type transporter, periplasmic component [K10439]
- RbsC (WA5_1205): ABC-type transporter, permease component [K10440]
- RbsA (WA5_1204): ABC-type transporter, duplicated ATPase component [K10441; EC 7.5.2.7]
- RbsD (WA5_1207): uncharacterized components of ribose/xylose transport system [K06726; EC 5.4.99.62]
- UgpB (WA5_1331): ABC-type transporter, periplasmic component [K05813]
- UgpA (WA5_1329): ABC-type transporter, permease component [K05814]
- UgpE (WA5_1330): ABC-type transporter, permease component [K05815]
- UgpC (WA5_1332): ABC-type transporter, ATPase component [K05816; EC 7.6.2.10]
- PstS (WA5_2486): ABC-type transporter, periplasmic component [K02040]
- PstC (WA5_2485): ABC-type transporter, permease component [K02037]
- PstA (WA5_2484): ABC-type transporter, permease component [K02038]
- PstB (WA5_2483): ABC-type transporter, ATPase component [K02036; EC 7.3.2.1]
- PctA (WA5_1405): ABC-type transporter, periplasmic component [K02044]
- PctD (WA5_1402): ABC-type transporter, permease component [K02042]
- PctC (WA5_1403): ABC-type transporter, permease component [K02042]
- PctB (WA5_1404): ABC-type transporter, ATPase component [K02041; EC 7.3.2.2]
- GluB (WA5_1876): glutamate ABC-type transporter, periplasmic component [K10005]
- GluC (WA5_1877): glutamate ABC-type transporter, permease component [K10006]
- GluD (WA5_1878): glutamate ABC-type transporter, permease component [K10007]
- GluA (WA5_1875): glutamate ABC-type transporter, ATPase component [K10008; EC 7.4.2.1]
- MetQ (WA5_0610): ABC-type transporter, periplasmic component [K02073]
- MetI (WA5_0608): ABC-type transporter, permease component [K02072]
- MetN (WA5_0609): ABC-type transporter, ATPase component [K02071]
- UrtA (WA5_0893): ABC-type transporter, periplasmic component [K11959]
- UrtB (WA5_0894): ABC-type transporter, permease component [K11960]
- UrtC (WA5_0895): ABC-type transporter, permease component [K11961]
- UrtD (WA5_0896): ABC-type transporter, ATPase component [K11962]
- UrtE (WA5_0897): ABC-type transporter, ATPase component [K11963]
- WA5_1915: ABC-type transporter, periplasmic component [K15580]
- WA5_2294: ABC-type transport systems, periplasmic components [K15580]
- WA5_1916: ABC-type transporter, permease component [K15581]
- WA5_1917: ABC-type transporter, permease component [K15582]
- WA5_1918: ABC-type transporter, duplicated ATPase component [K10823, K15583]
- WA5_0329: periplasmic component of ABC-type Fe3+-siderophore transport system [K25286]
- WA5_0618: ABC-type Fe3+-siderophores transport system, periplasmic component [K25286]
- Irp1 (WA5_0639): ABC-type transporter, periplasmic component [K25286]
- WA5_0774: ABC-type cobalamin/Fe3+-siderophore transport system. periplasmic component [K25286]
- WA5_1209: ABC-type transport system, periplasmic component [K25286]
- WA5_1959: ABC-type transport systems, periplasmic component [K25286]
- WA5_2970: ABC-type transport systems, periplasmic component [K25286]
- WA5_0484: ABC-type transporter, permease component [K23186]
- WA5_0638: ABC-type transporter, permease component [K23186]
- WA5_0036: ABC-type transporter, permease component [K23187]
- WA5_0483: ABC-type transporter, permease component [K23187]
- WA5_0637: ABC-type transporter, permease component [K23187]
- WA5_0037: ABC-type transporter, ATPase component [K23188; EC 7.2.2.17, 7.2.2.-]
- WA5_0482: ABC-type transporter, ATPase component [K23188; EC 7.2.2.17, 7.2.2.-]
- WA5_0636: ABC-type transporter, ATPase component [K23188; EC 7.2.2.17, 7.2.2.-]
- WA5_1883: hypothetical membrane protein [K03523]
- WA5_1885: ABC-type transporter, permease component [K16783]
- WA5_1884: ABC-type transporter, ATPase component [K16784; EC 7.6.2.-]
- WA5_0511: ABC-type cobalt transport system, permease component [K16785]
- WA5_1035: ABC-type transporter, permease component [K16785]
- WA5_2733: ABC-type transporter, permease component [K16785]
- WA5_1978: ABC-type transporter, permease component [K11051]
- WA5_1979: ABC-type transporter, ATPase component [K11050]
- WA5_0198: ABC-type transporter, permease component [K09690]
- WA5_0197: ABC-type transporter, ATPase component [K09691; EC 7.5.2.14]
- WA5_1936: ABC-type transporter, permease component [K09813]
- WA5_1937: ABC-type transporter, ATPase component [K09814; EC 7.6.2.-]
- FtsX (WA5_0769): cell division protein [K09811]
- FtsE (WA5_0768): cell-division ATP-binding protein [K09812]
- WA5_0926: ABC-type transporter, ATPase component [K18887]
- WA5_0925: ABC-type transporter, ATP-binding component [K18888]
- CydC (WA5_1101): ABC-type transporter, ATPase component and permease component [K16012]
- CydD (WA5_1102): ABC-type transporter, ATPase component and permease component [K16013]
- WA5_1365: ABC-type transporter, duplicated ATPase component [K18230]
- WA5_2060: ABC-type transporter, ATPase component [K18230]
